NP_bin_2_pep (JianfengLiu1/Biohydrogen_GEMs_iMeta): Histidine metabolism
Organism: an organism or community that the file does not name
5 reactions and 6 genes.
The model file names no subsystems; reactions are grouped by the subsystem or pathway that their identifiers have in BiGG, VMH, KEGG or MetaCyc, so a group may be only a fragment of its pathway.

1. Histidase r (HISDr), EC 4.3.1.3
   L-Histidine => Ammonium + Urocanate  (cytosol)
   Genes: NP_bin_2_GM000358 or NP_bin_2_GM000359

2. Urocanase (URCN), EC 4.2.1.49
   H2O + Urocanate => 4-Imidazolone-5-propanoate  (cytosol)
   Genes: NP_bin_2_GM001156

3. Imidazolonepropionase (IZPN), EC 3.5.2.7
   4-Imidazolone-5-propanoate + H2O => N-Formimidoyl-L-glutamate  (cytosol)
   Genes: NP_bin_2_GM000360

4. Formimidoyltransferase cyclodeaminase (GluForTx), EC 2.1.2.5, 4.3.1.4
   N-Formimidoyl-L-glutamate + 5,6,7,8-Tetrahydrofolate => 5-Formiminotetrahydrofolate + L-Glutamate  (cytosol)
   Genes: NP_bin_2_GM000362

5. Phosphoribosylpyrophosphate synthetase (PRPPS), EC 2.7.6.1
   ATP + Alpha-D-Ribose 5-phosphate <=> AMP + H+ + 5-Phospho-alpha-D-ribose 1-diphosphate  (cytosol)
   Genes: NP_bin_2_GM001375